Exchange and demand reactions in an organism or community that the file does not name
Subsystem of S31_minglc_871_04-11-2021 (andreas-wagner-uzh/community-assembly-2022), a genome-scale metabolic model of an organism or community that the file does not name. It holds 315 reactions.

Boundary reactions, extracellular space, leaves the system: g3ps; Glucuronate; kdo2-lipid iva; D-Lactate; progly; 3'-CMP; octanoate; Succinate; Pyruvate; Acetaldehyde; malttr; hacolipa; acolipa; glyc3p; ttdca; din; udpacgal; gtp; for; chol; 3amp; glcr; no; 3gmp; gal; idon-L; fald; 3ump; tyr-L; trp-L; D-Malate; acmum; tyrp; tre; adn; cit; csn; fuc-L; arab-L; pppn; ins; udpgal; g3pi; galctn-L; dca; tma; butso3; so2; ddca; cgly; LalaDgluMdapDala; manglyc; adocbl; malthx; ala-L; gly; gthrd; fecrm; xyl-D; fe3; maltpt; no3; so3; cys-D; melib; lipa_cold; skm; feenter; asn-L; cytd; xylu-L; fe3dhbzs; feoxam; udpg; oxam; ptrc; thm; dgmp; ac; peamn; duri; cpgn; 4hba; acac; cys-L; uacgam; gmp; glyc; 3hcinnm; gam6p; his-L; eca4colipa; h2o2; etoh; gua; ade; ump; 23cump; sulfac; rib-D; acgam; 12ppd-R; nac; xmp; 12ppd-S; cbl1; 3hpppn; colipa; 4-hydroxy-5-methyl-3(2H)-furanone; gam; cpgn-un; metsox-S-L; dump; ser-D; cu; 2,5-Diaminopentanoate; tmao; thrp; halipa; fruur; gln-L; glyb; no2; 23cgmp; pro-L; acnam; hdca; n2o; lys-L; akg; hxan; frulys; ile-L; uri; mso3; pacald; lipa; lac-L; man6p; 23dappa; 26dap-M; glyald; taur; 23ccmp; enlipa; pnto-R; dimp; fe3hox; dtmp; glyc2p.

Boundary reactions, extracellular space, leaves the system: gdp; psclys; 2ddglcn; dms; nmn; ppt; mnl; Sorbitol; 5dglcn; alltn; acser; 34dhpac; hxa; tym; tartr-L; inost; g3pg; 14glucan; alaala; but; cmp; ppa; enter; ser-L; f6p; galct-D; anhgm; xtsn; etha; aacald; asp-L; ura; dAMP; fe3dcit; 4abut; metsox-R-L; rmn; 15dap; xan; dopa; glyclt; 23camp; fru; ocdcea; ocdca; galur; pser-L; dcyt; thr-L; hdcea; malt; fe3hox-un; tcynt; gal1p; hom-L; met-D; indole; r5p; g1p; dha; thym; g3pc; sucr; ttdcea; dgsn; lyx-L; acgam1p; orot; galctn-D; cyan; met-L; ppal; cynt; thymd; dad-2; isetac; Fumarate; tsul; leu-L; ethso3; h2s; LalaDgluMdap; gal-bD; ascb-L; pheme; imp; val-L; gsn; ala-B; glu-L; arg-L; dmso; all-D; amp; minohp; urea; acmana; arbtn; arbtn; g3pe; h2; dcmp; fecrm-un; Glycerate; 5'-deoxyribose; acgal; feoxam-un; galt; maltttr; lcts; agm; ala-D; glcn; mmet; spmd; glcur1p; udpglcur; g6p; acgal1p; phe-L; man; mal-L; 4hoxpacd; 3-Hydroxypropanoate; C01013; 5-Methylthio-D-ribose; C03089; L-alanine-D-glutamate; L-alanine-L-glutamate; Arbutin; C06186; Aerobactin; Biotin; C00120; N,N'-diacetylchitobiose; C01674; Core oligosaccharide lipid A diphosphate; fe3hox-un; feoxam-un; L-Galactonate; C15930; Lipoate; C00725; Methanol; C00132; metsox_S__L_e; L-Methionine Sulfoxide; Pyridoxamine; C00534; Pyridoxal; C00250; Pyridoxine; C00314; Quinate; C00296; D-tartrate; C02107.

Boundary reactions, extracellular space, both ways: mg2; o2; cu2; so4; glc-D; pi; h2o; ca2; co2; mobd; Chloride; fe2; mn2; ni2; zn2; cobalt2; k; h; nh4; Chloride; C00698.

Boundary reactions, cytosol, leaves the system: aacald; amob.